Whole Cell 2015 - Metabolism (dagwa/wholecell-metabolism): genome-scale metabolic model of Mycoplasmoides genitalium G37
File Metabolism_matrices_cobra_6_L3V1.xml in the GitHub repository dagwa/wholecell-metabolism.

The model has 504 reactions, 479 metabolites and 115 genes. Metabolites by compartment: cytosol 328, extracellular 124, membrane 19, none 8.
The model file names no subsystems; reactions are grouped by the subsystem or pathway that their identifiers have in BiGG, VMH, KEGG or MetaCyc, so a group may be only a fragment of its pathway.

Subsystems (reactions, genes):
- Reactions with no subsystem: 221, 66
- Exchange and demand reactions: 152, 0
- Transport: 128, 49
- Methionine Metabolism: 1, 0
- Cofactor and Prosthetic Group Biosynthesis: 1, 0
- Thiamine metabolism: 1, 0

Biomass reaction biomassProduction: 3581.17 Acetyl-CoA [cytosol] + 786393 L-alanine [cytosol] + 24096.8 S-Adenosyl-L-methionine [cytosol] + 434232 L-Arginine [cytosol] + 902295 L-Asparagine [cytosol] + 609109 L-Aspartate [cytosol] + 6.29701e+07 ATP [cytosol] + 10895.5 calcium ion [cytosol] + 10895.5 chloride ion [cytosol] + 7263.68 cobalt ion [cytosol] + 2148.71 coenzyme A [cytosol] + 177248 CTP [cytosol] + 7263.68 cupric ion [cytosol] + 144714 L-Cysteine [cytosol] + 426207 dATP [cytosol] + 197716 dCTP [cytosol] + 197716 dGTP [cytosol] + 426207 dTTP [cytosol] + 2864.95 flavin adenine dinucleotide, oxidized [cytosol] + 16597.4 ferrous iron [cytosol] + 16343.3 ferric iron [cytosol] + 2864.95 10-formyl-tetrahydrofolate [cytosol] + 3876.9 5-formyltetrahydrofolate [cytosol] + 572645 L-glutamine [cytosol] + 754519 L-Glutamate [cytosol] + 689077 glycine [cytosol] + 191570 GTP [cytosol] + 3.56688e+08 water [cytosol] + 210823 L-Histidine [cytosol] + 1.0684e+06 L-Isoleucine [cytosol] + 409024 potassium ion [cytosol] + 1.30399e+06 L-Leucine [cytosol] + 1043.94 lipoyl-AMP [cytosol] + 1.24951e+06 L-Lysine [cytosol] + 219511 L-Methionine [cytosol] + 2864.95 5,10-Methylenetetrahydrofolate [cytosol] + 24085.8 magnesium ion [cytosol] + 8331.44 manganese ion [cytosol] + 7263.68 molybdenum ion [cytosol] + 2864.95 5-Methyltetrahydrofolate [cytosol] + 9329.02 sodium ion [cytosol] + 23307.8 nicotinamide adenine dinucleotide, oxidized [cytosol] + 572.988 nicotinamide adenine dinucleotide, reduced [cytosol] + 1432.47 nicotinamide adenine dinucleotide phosphate, oxidized [cytosol] + 4297.41 nicotinamide adenine dinucleotide phosphate, reduced [cytosol] + 27238.9 ammonium [cytosol] + 1797.76 nickel [cytosol] + 721090 L-phenylalanine [cytosol] + 2864.95 Pyridoxal 5'-phosphate [cytosol] + 2078.07 Guanosine 3',5'-bis(diphosphate) [cytosol] + 383448 L-Proline [cytosol] + 260550 putrescine [cytosol] + 2864.95 riboflavin, oxidized [cytosol] + 755491 L-Serine [cytosol] + 9079.61 sulphate [cytosol] + 52816.3 spermidine [cytosol] + 714087 L-Threonine [cytosol] + 2864.95 thiamine diphosphate [cytosol] + 107128 L-tryptophan [cytosol] + 402047 L-tyrosine [cytosol] + 19460.4 UDP-D-galacto-1,4-furanose [cytosol] + 247979 UTP [cytosol] + 860359 L-Valine [cytosol] + 10056 zinc ion [cytosol] + 6414.73 cardiolipin (tetrahexadecanoyl, n-C16:0) [membrane] + 4952.46 cardiolipin (tetrahexadec-9-enoyl, n-C16:1) [membrane] + 3324.2 cardiolipin (tetraoctadec-11-enoyl, n-C18:1) [membrane] + 5098.88 Diacylglycerol (n-16:0) [membrane] + 3927.07 Diacylglycerol (n-16:1) [membrane] + 2598.01 Diacylglycerol (n-18:1) [membrane] + 582.63 Phosphatidylglycerol (dihexadecanoyl, n-C16:0) [membrane] + 43361.9 Phosphatidylglycerophosphate (dihexadecanoyl, n-C16:0) [membrane] + 33446.4 Phosphatidylglycerophosphate (dihexadec-9-enoyl, n-C16:1) [membrane] + 22722.8 Phosphatidylglycerophosphate (dioctadec-11-enoyl, n-C18:1) [membrane] + 69542.1 cholesterol [membrane] <=> 6.27501e+07 ADP [cytosol] + 6.27503e+07 hydrogen ion [cytosol] + 6.27501e+07 phosphate [cytosol] + Biomass: total [none]